Pathway: Biosynthesis of secondary metabolites - Bartonella tribocorum BM1374166 (part 2 of 2)
KEGG pathway btx01110
Organism: Bartonella tribocorum BM1374166 (Prokaryotes > Bacteria > Alphaproteobacteria > Bartonella)
Projected from a reference pathway through KEGG orthologs, so not all of it need apply to this organism.

## Further reactions
  Malonyl-CoA <=> Dodecanoyl-[acyl-carrier protein]. Malonyl-CoA + Acetyl-CoA <=> Dodecanoyl-[acyl-carrier protein] (R11671). Catalysed by 3-oxoacyl-[acyl-carrier protein] reductase: fabG (BM1374166_00756); enoyl-[acyl-carrier protein] reductase I: fabI1 (BM1374166_00122), fabI2 (BM1374166_00602); [acyl-carrier-protein] S-malonyltransferase: fabD.
  L-Aspartate <=> Oxaloacetate. L-Aspartate + 2-Oxoglutarate <=> Oxaloacetate + L-Glutamate (R00355, EC 2.6.1.1). Catalysed by aspartate aminotransferase: aatA.
  Pyruvate <=> Phosphoenolpyruvate. ATP + Pyruvate <=> ADP + Phosphoenolpyruvate (R00200, EC 2.7.1.40). Catalysed by pyruvate kinase: pykA_4 (BM1374166_02113).
  Pyruvate <=> Acetyl-CoA. Pyruvate + CoA + NAD+ <=> Acetyl-CoA + CO2 + NADH + H+ (R00209, EC 1.2.1.104). Catalysed by pyruvate dehydrogenase E1 component subunit alpha: pdhA (BM1374166_00802); pyruvate dehydrogenase E1 component subunit beta: pdhB (BM1374166_00803); dihydrolipoyl dehydrogenase: pdhD1, pdhD2; pyruvate dehydrogenase E2 component (dihydrolipoyllysine-residue acetyltransferase): pdhC (BM1374166_00804).
  L-Tyrosine <=> 3-(4-Hydroxyphenyl)pyruvate. L-Tyrosine + 2-Oxoglutarate <=> 3-(4-Hydroxyphenyl)pyruvate + L-Glutamate (R00734, EC 2.6.1.1). Catalysed by aspartate aminotransferase: aatA.
  Dimethylallyl diphosphate <=> tRNA containing 6-isopentenyladenosine. Dimethylallyl diphosphate + tRNA adenine <=> Diphosphate + tRNA containing 6-isopentenyladenosine (R01122, EC 2.5.1.75). Catalysed by tRNA dimethylallyltransferase: miaA (BM1374166_01487).
  Dimethylallyl diphosphate <=> 1-Hydroxy-2-methyl-2-butenyl 4-diphosphate. Dimethylallyl diphosphate + 2 Oxidized ferredoxin + H2O <=> 1-Hydroxy-2-methyl-2-butenyl 4-diphosphate + 2 Reduced ferredoxin + 2 H+ (R08210, EC 1.17.7.4). Catalysed by 4-hydroxy-3-methylbut-2-en-1-yl diphosphate reductase: ispH.
  2-Oxoglutarate <=> Succinyl-CoA. 2-Oxoglutarate + CoA + NAD+ <=> Succinyl-CoA + CO2 + NADH + H+ (R08549, EC 1.2.1.105). Catalysed by 2-oxoglutarate dehydrogenase E1 component: sucA (BM1374166_02317); dihydrolipoyl dehydrogenase: pdhD1, pdhD2; 2-oxoglutarate dehydrogenase E2 component (dihydrolipoamide succinyltransferase): sucB (BM1374166_02316).
  L-Glutamate <=> L-Glutamyl 5-phosphate. ATP + L-Glutamate <=> ADP + L-Glutamyl 5-phosphate (R00239, EC 2.7.2.11). Catalysed by glutamate 5-kinase: proB (BM1374166_00155).
  L-Glutamate <=> N-Acetyl-L-glutamate. Acetyl-CoA + L-Glutamate <=> CoA + N-Acetyl-L-glutamate (R00259, EC 2.3.1.1). Catalysed by glutamate N-acetyltransferase / amino-acid N-acetyltransferase: argJ (BM1374166_00200); N-acetylglutamate synthase: BM1374166_02292.
  N-Acetyl-L-glutamate <=> N-Acetyl-L-glutamate 5-phosphate. ATP + N-Acetyl-L-glutamate <=> ADP + N-Acetyl-L-glutamate 5-phosphate (R02649, EC 2.7.2.8). Catalysed by acetylglutamate kinase: argB (BM1374166_00062).
  Heme <=> Heme O. Heme + H2O + trans,trans-Farnesyl diphosphate <=> Heme O + Diphosphate (R07411, EC 2.5.1.141). Catalysed by heme o synthase: cyoE (BM1374166_00611).
  Heme O <=> Heme A. Heme O + H2O + 2 Acceptor <=> Heme A + 2 Reduced acceptor (R07412, EC 1.17.99.9). Catalysed by heme a synthase: BM1374166_01253.
  3-Phospho-D-glycerate <=> 3-Phospho-D-glyceroyl phosphate. ATP + 3-Phospho-D-glycerate <=> ADP + 3-Phospho-D-glyceroyl phosphate (R01512, EC 2.7.2.3). Catalysed by phosphoglycerate kinase: pgk (BM1374166_02105).
  3-Phospho-D-glycerate <=> 3-Phosphonooxypyruvate. 3-Phospho-D-glycerate + NAD+ <=> 3-Phosphonooxypyruvate + NADH + H+ (R01513, EC 1.1.1.95). Catalysed by D-3-phosphoglycerate dehydrogenase / 2-oxoglutarate reductase: BM1374166_01481.
  L-Serine <=> Pyruvate. L-Serine <=> Pyruvate + Ammonia (R00220, EC 4.3.1.17, 4.3.1.19). Catalysed by L-serine dehydratase: sdaA (BM1374166_00841); threonine dehydratase: ilvA (BM1374166_01463).
  O-Phospho-L-serine <=> 3-Phosphonooxypyruvate. O-Phospho-L-serine + 2-Oxoglutarate <=> 3-Phosphonooxypyruvate + L-Glutamate (R04173, EC 2.6.1.52). Catalysed by phosphoserine aminotransferase: serC (BM1374166_00530).
  2-Oxo-5-methylthiopentanoic acid <=> Homomethionine. 2-Oxo-5-methylthiopentanoic acid + L-Amino acid <=> Homomethionine + 2-Oxo acid (R08622, EC 2.6.1.-). Catalysed by branched-chain amino acid aminotransferase: ilvE.
  2-Phospho-D-glycerate <=> Phosphoenolpyruvate. 2-Phospho-D-glycerate <=> Phosphoenolpyruvate + H2O (R00658, EC 4.2.1.11). Catalysed by enolase 1/2/3: eno (BM1374166_00797).
  2-Phospho-D-glycerate <=> 3-Phospho-D-glycerate (R01518, EC 5.4.2.11). Catalysed by 2,3-bisphosphoglycerate-dependent phosphoglycerate mutase: gpmA (BM1374166_01773).
  Ammonia <=> L-Glutamine. L-Glutamine + H2O <=> L-Glutamate + Ammonia (R00256, EC 3.5.1.2, 6.3.5.5). Catalysed by carbamoyl-phosphate synthase large subunit: carB; carbamoyl-phosphate synthase small subunit: carA; phosphoribosylformylglycinamidine synthase subunit PurQ / glutaminase: purQ (BM1374166_01287).
  L-Proline <=> (S)-1-Pyrroline-5-carboxylate. L-Proline + NAD+ <=> (S)-1-Pyrroline-5-carboxylate + NADH + H+ (R01248, EC 1.5.1.2). Catalysed by pyrroline-5-carboxylate reductase: proC (BM1374166_01766).
  L-Proline <=> (S)-1-Pyrroline-5-carboxylate. L-Proline + NADP+ <=> (S)-1-Pyrroline-5-carboxylate + NADPH + H+ (R01251, EC 1.5.1.2). Catalysed by pyrroline-5-carboxylate reductase: proC.
  Links D-Glyceraldehyde and D-Glycerate. D-Glyceraldehyde + NAD+ + H2O <=> D-Glycerate + NADH + H+ (R01752, EC 1.2.1.3). Catalysed by aldehyde dehydrogenase (NAD+): aldA.
  CDP-diacylglycerol <=> Phosphatidylserine. CDP-diacylglycerol + L-Serine <=> CMP + Phosphatidylserine (R01800, EC 2.7.8.8). Catalysed by CDP-diacylglycerol---serine O-phosphatidyltransferase: pssA (BM1374166_00744).
  Phosphatidylserine <=> Phosphatidylethanolamine. Phosphatidylserine <=> Phosphatidylethanolamine + CO2 (R02055, EC 4.1.1.65). Catalysed by phosphatidylserine decarboxylase: psdA (BM1374166_00743).
  Phosphatidate <=> CDP-diacylglycerol. CTP + Phosphatidate <=> Diphosphate + CDP-diacylglycerol (R01799, EC 2.7.7.41). Catalysed by phosphatidate cytidylyltransferase: cdsA1 (BM1374166_00854).
  CDP-diacylglycerol <=> Phosphatidylcholine. CDP-diacylglycerol + Choline <=> CMP + Phosphatidylcholine (R05794, EC 2.7.8.24). Catalysed by phosphatidylcholine synthase: pcsA (BM1374166_01107).
  Phosphatidate <=> 1-Acyl-sn-glycerol 3-phosphate. Phosphatidate + CoA <=> 1-Acyl-sn-glycerol 3-phosphate + Acyl-CoA (R02241, EC 2.3.1.51). Catalysed by 1-acyl-sn-glycerol-3-phosphate acyltransferase: plsC (BM1374166_02294).
  ADP <=> ATP. ATP + NDP <=> ADP + Nucleoside triphosphate (R00331, EC 2.7.4.6). Catalysed by nucleoside-diphosphate kinase: ndk (BM1374166_00775).
  L-Glutamate 5-semialdehyde <=> L-Glutamyl 5-phosphate. L-Glutamate 5-semialdehyde + Orthophosphate + NADP+ <=> L-Glutamyl 5-phosphate + NADPH + H+ (R03313, EC 1.2.1.41). Catalysed by glutamate-5-semialdehyde dehydrogenase: proA (BM1374166_00156).
  N-Acetyl-L-glutamate 5-semialdehyde <=> N-Acetyl-L-glutamate 5-phosphate. N-Acetyl-L-glutamate 5-semialdehyde + Orthophosphate + NADP+ <=> N-Acetyl-L-glutamate 5-phosphate + NADPH + H+ (R03443, EC 1.2.1.38). Catalysed by N-acetyl-gamma-glutamyl-phosphate reductase: argC (BM1374166_01252).
  L-Ornithine <=> Putrescine. L-Ornithine <=> Putrescine + CO2 (R00670, EC 4.1.1.17). Catalysed by ornithine decarboxylase: BM1374166_01649.
  sn-Glycerol 3-phosphate <=> Glycerone phosphate. sn-Glycerol 3-phosphate + NAD+ <=> Glycerone phosphate + NADH + H+ (R00842, EC 1.1.1.94). Catalysed by glycerol-3-phosphate dehydrogenase (NAD(P)+): gpsA (BM1374166_00120).
  sn-Glycerol 3-phosphate <=> Glycerone phosphate. sn-Glycerol 3-phosphate + NADP+ <=> Glycerone phosphate + NADPH + H+ (R00844, EC 1.1.1.94). Catalysed by glycerol-3-phosphate dehydrogenase (NAD(P)+): gpsA.
  sn-Glycerol 3-phosphate <=> Glycerone phosphate. sn-Glycerol 3-phosphate + FAD <=> Glycerone phosphate + FADH2 (R00848, EC 1.1.5.3). Catalysed by glycerol-3-phosphate dehydrogenase: glpD (BM1374166_01058).
  sn-Glycerol 3-phosphate <=> 1-Acyl-sn-glycerol 3-phosphate. Acyl phosphate + sn-Glycerol 3-phosphate <=> 1-Acyl-sn-glycerol 3-phosphate + Orthophosphate (R12241, EC 2.3.1.275). Catalysed by acyl phosphate:glycerol-3-phosphate acyltransferase: BM1374166_01071.
  D-Ribulose 5-phosphate <=> D-Xylulose 5-phosphate (R01529, EC 5.1.3.1). Catalysed by ribulose-phosphate 3-epimerase: rpe (BM1374166_01282).
  2-Polyprenyl-6-methoxyphenol <=> 2-Polyprenyl-6-methoxy-1,4-benzoquinone. 2-Polyprenyl-6-methoxyphenol + Oxygen <=> 2-Polyprenyl-6-methoxy-1,4-benzoquinone + H2O (R08773, EC 1.14.13.-). Catalysed by 2-octaprenyl-6-methoxyphenol hydroxylase: ubiH, BM1374166_02168.
  2-Polyprenyl-6-methoxy-1,4-benzoquinone <=> 2-Polyprenyl-3-methyl-6-methoxy-1,4-benzoquinone. 2-Polyprenyl-6-methoxy-1,4-benzoquinone + S-Adenosyl-L-methionine <=> 2-Polyprenyl-3-methyl-6-methoxy-1,4-benzoquinone + S-Adenosyl-L-homocysteine (R08774). Catalysed by demethylmenaquinone methyltransferase / 2-methoxy-6-polyprenyl-1,4-benzoquinol methylase: ubiE.
  D-Fructose 1,6-bisphosphate <=> Glycerone phosphate + D-Glyceraldehyde 3-phosphate (R01068, EC 4.1.2.13). Catalysed by fructose-bisphosphate aldolase, class I: fbaB_2 (BM1374166_02104).
  D-Glyceraldehyde 3-phosphate <=> Glycerone phosphate (R01015, EC 5.3.1.1). Catalysed by triosephosphate isomerase (TIM): tpiA (BM1374166_00793).
  D-Glyceraldehyde 3-phosphate <=> 3-Phospho-D-glyceroyl phosphate. D-Glyceraldehyde 3-phosphate + Orthophosphate + NAD+ <=> 3-Phospho-D-glyceroyl phosphate + NADH + H+ (R01061, EC 1.2.1.12). Catalysed by glyceraldehyde 3-phosphate dehydrogenase (phosphorylating): gap (BM1374166_02106).
  D-Glyceraldehyde 3-phosphate + D-Fructose 6-phosphate <=> D-Erythrose 4-phosphate + D-Xylulose 5-phosphate. D-Fructose 6-phosphate + D-Glyceraldehyde 3-phosphate <=> D-Erythrose 4-phosphate + D-Xylulose 5-phosphate (R01067, EC 2.2.1.1). Catalysed by transketolase: tktA (BM1374166_02107).
  D-Glyceraldehyde 3-phosphate + Sedoheptulose 7-phosphate <=> D-Xylulose 5-phosphate + D-Ribose 5-phosphate. Sedoheptulose 7-phosphate + D-Glyceraldehyde 3-phosphate <=> D-Ribose 5-phosphate + D-Xylulose 5-phosphate (R01641, EC 2.2.1.1). Catalysed by transketolase: tktA.
  D-Ribose 5-phosphate <=> 5-Phospho-alpha-D-ribose 1-diphosphate. ATP + D-Ribose 5-phosphate <=> AMP + 5-Phospho-alpha-D-ribose 1-diphosphate (R01049, EC 2.7.6.1). Catalysed by ribose-phosphate pyrophosphokinase: prsA (BM1374166_00680).
  D-Ribose 5-phosphate <=> D-Ribulose 5-phosphate (R01056, EC 5.3.1.6). Catalysed by ribose 5-phosphate isomerase A: rpiA (BM1374166_00870).
  D-Glyceraldehyde 3-phosphate + Sedoheptulose 7-phosphate <=> D-Erythrose 4-phosphate + D-Fructose 6-phosphate. Sedoheptulose 7-phosphate + D-Glyceraldehyde 3-phosphate <=> D-Erythrose 4-phosphate + D-Fructose 6-phosphate (R08575, EC 2.2.1.2). Catalysed by transaldolase: talC (BM1374166_02147).
  D-Fructose 6-phosphate <=> D-Fructose 1,6-bisphosphate. D-Fructose 1,6-bisphosphate + H2O <=> D-Fructose 6-phosphate + Orthophosphate (R00762, EC 3.1.3.11). Catalysed by fructose-1,6-bisphosphatase II / sedoheptulose-1,7-bisphosphatase: glpX (BM1374166_01311).
  2-Oxoadipate <=> Glutaryl-CoA. 2-Oxoadipate + CoA + NAD+ <=> Glutaryl-CoA + CO2 + NADH + H+ (R01933, EC 1.2.1.-). Catalysed by dihydrolipoyl dehydrogenase: pdhD1, pdhD2; 2-oxoglutarate dehydrogenase E2 component (dihydrolipoamide succinyltransferase): sucB.
  Prephenate <=> 3-(4-Hydroxyphenyl)pyruvate. Prephenate + NAD+ <=> 3-(4-Hydroxyphenyl)pyruvate + CO2 + NADH + H+ (R01728, EC 1.3.1.12). Catalysed by cyclohexadieny/prephenate dehydrogenase: tyrC.
  Isocitrate <=> Oxalosuccinate. Isocitrate + NADP+ <=> Oxalosuccinate + NADPH + H+ (R01899, EC 1.1.1.42). Catalysed by isocitrate dehydrogenase: icdA (BM1374166_01314), hicd (BM1374166_01889).
  Oxalosuccinate <=> 2-Oxoglutarate. Oxalosuccinate <=> 2-Oxoglutarate + CO2 (R00268, EC 1.1.1.42). Catalysed by isocitrate dehydrogenase: icdA, hicd.
  (S)-Malate <=> Fumarate. (S)-Malate <=> Fumarate + H2O (R01082, EC 4.2.1.2). Catalysed by fumarate hydratase, class II: fumC_1 (BM1374166_01965).
  D-Glucose 1-phosphate <=> alpha-D-Glucose 6-phosphate (R00959, EC 5.4.2.2). Catalysed by phosphoglucomutase: pgm (BM1374166_01629).
  alpha-D-Glucose 6-phosphate <=> beta-D-Glucose 6-phosphate (R02739, EC 5.3.1.9). Catalysed by glucose-6-phosphate isomerase: pgi (BM1374166_00132).
  beta-D-Glucose 6-phosphate <=> D-Glucono-1,5-lactone 6-phosphate. beta-D-Glucose 6-phosphate + NADP+ <=> D-Glucono-1,5-lactone 6-phosphate + NADPH + H+ (R02736, EC 1.1.1.363, 1.1.1.49). Catalysed by glucose-6-phosphate 1-dehydrogenase: zwf (BM1374166_00561).
  D-Glucono-1,5-lactone 6-phosphate <=> 6-Phospho-D-gluconate. D-Glucono-1,5-lactone 6-phosphate + H2O <=> 6-Phospho-D-gluconate (R02035, EC 3.1.1.31). Catalysed by 6-phosphogluconolactonase: pgl (BM1374166_00562).
  beta-D-Glucose 6-phosphate <=> D-Glucono-1,5-lactone 6-phosphate. beta-D-Glucose 6-phosphate + NAD+ <=> D-Glucono-1,5-lactone 6-phosphate + NADH + H+ (R10907, EC 1.1.1.363). Catalysed by glucose-6-phosphate 1-dehydrogenase: zwf.
  alpha-D-Glucose 6-phosphate <=> beta-D-Fructose 6-phosphate (R02740, EC 5.3.1.9). Catalysed by glucose-6-phosphate isomerase: pgi.
  alpha-D-Glucose 6-phosphate <=> D-Fructose 6-phosphate (R13199, EC 5.3.1.9). Catalysed by glucose-6-phosphate isomerase: pgi.
  D-Glucose 1-phosphate <=> D-Glucose 6-phosphate (R08639, EC 5.4.2.2). Catalysed by phosphoglucomutase: pgm.
  D-Glucose 6-phosphate <=> D-Fructose 6-phosphate (R00771, EC 5.3.1.9). Catalysed by glucose-6-phosphate isomerase: pgi.
  1D-myo-Inositol 3-phosphate <=> myo-Inositol. 1D-myo-Inositol 3-phosphate + H2O <=> myo-Inositol + Orthophosphate (R01187, EC 3.1.3.25). Catalysed by myo-inositol-1(or 4)-monophosphatase: BM1374166_00264, suhB_1 (BM1374166_02094).
  Succinate <=> Succinyl-CoA. ATP + Succinate + CoA <=> ADP + Orthophosphate + Succinyl-CoA (R00405, EC 6.2.1.5). Catalysed by succinyl-CoA synthetase alpha subunit: sucD (BM1374166_02318); succinyl-CoA synthetase beta subunit: sucC (BM1374166_02319).
  Succinate <=> Fumarate. Quinone + Succinate <=> Hydroquinone + Fumarate (R02164, EC 1.3.5.1). Catalysed by succinate dehydrogenase flavoprotein subunit: sdhA (BM1374166_02200); succinate dehydrogenase iron-sulfur subunit: sdhB (BM1374166_02199); succinate dehydrogenase cytochrome b subunit: sdhC (BM1374166_02202); succinate dehydrogenase membrane anchor subunit: sdhD (BM1374166_02201).
  L-Threonine <=> 2-Oxobutanoate. L-Threonine <=> 2-Oxobutanoate + Ammonia (R00996, EC 4.3.1.19). Catalysed by threonine dehydratase: ilvA.
  Aminofructose 6-phosphate <=> Iminoerythrose 4-phosphate. Aminofructose 6-phosphate + D-Ribose 5-phosphate <=> Iminoerythrose 4-phosphate + Sedoheptulose 7-phosphate (R06590, EC 2.2.1.1). Catalysed by transketolase: tktA.
  AMP <=> ADP. ATP + AMP <=> 2 ADP (R00127, EC 2.7.4.3). Catalysed by adenylate kinase: adk (BM1374166_01421).
  IMP <=> 1-(5'-Phosphoribosyl)-5-formamido-4-imidazolecarboxamide. IMP + H2O <=> 1-(5'-Phosphoribosyl)-5-formamido-4-imidazolecarboxamide (R01127, EC 3.5.4.10). Catalysed by phosphoribosylaminoimidazolecarboxamide formyltransferase / IMP cyclohydrolase: purH (BM1374166_02215).
  IMP <=> Xanthosine 5'-phosphate. IMP + NAD+ + H2O <=> Xanthosine 5'-phosphate + NADH + H+ (R01130, EC 1.1.1.205). Catalysed by IMP dehydrogenase: guaB (BM1374166_00178).
  L-Asparagine <=> L-Aspartate. L-Asparagine + H2O <=> L-Aspartate + Ammonia (R00485, EC 3.5.1.1). Catalysed by L-asparaginase: ansA (BM1374166_00207).
  5-Phosphoribosylamine <=> 5-Phospho-alpha-D-ribose 1-diphosphate. 5-Phosphoribosylamine + Diphosphate + L-Glutamate <=> L-Glutamine + 5-Phospho-alpha-D-ribose 1-diphosphate + H2O (R01072, EC 2.4.2.14). Catalysed by amidophosphoribosyltransferase: purF (BM1374166_00746).
  L-Leucine <=> 4-Methyl-2-oxopentanoate. L-Leucine + 2-Oxoglutarate <=> 4-Methyl-2-oxopentanoate + L-Glutamate (R01090, EC 2.6.1.42). Catalysed by branched-chain amino acid aminotransferase: ilvE.
  Apo-[acyl-carrier protein] <=> Acyl-carrier protein. CoA + Apo-[acyl-carrier protein] <=> Adenosine 3',5'-bisphosphate + Acyl-carrier protein (R01625, EC 2.7.8.7). Catalysed by holo-[acyl-carrier protein] synthase: acpS (BM1374166_00726).
  N-Acetylornithine <=> N-Acetyl-L-glutamate 5-semialdehyde. N-Acetylornithine + 2-Oxoglutarate <=> N-Acetyl-L-glutamate 5-semialdehyde + L-Glutamate (R02283, EC 2.6.1.11). Catalysed by acetylornithine/N-succinyldiaminopimelate aminotransferase: argD (BM1374166_00100).
  5-Phosphoribosylamine <=> 5'-Phosphoribosylglycinamide. ATP + 5-Phosphoribosylamine + Glycine <=> ADP + Orthophosphate + 5'-Phosphoribosylglycinamide (R04144, EC 6.3.4.13). Catalysed by phosphoribosylamine---glycine ligase: purD (BM1374166_00598).
  5'-Phosphoribosylglycinamide <=> 5'-Phosphoribosyl-N-formylglycinamide. 10-Formyltetrahydrofolate + 5'-Phosphoribosylglycinamide <=> Tetrahydrofolate + 5'-Phosphoribosyl-N-formylglycinamide (R04325, EC 2.1.2.2). Catalysed by phosphoribosylglycinamide formyltransferase 1: purN (BM1374166_01277).
  5'-Phosphoribosyl-N-formylglycinamide <=> 2-(Formamido)-N1-(5'-phosphoribosyl)acetamidine. ATP + 5'-Phosphoribosyl-N-formylglycinamide + L-Glutamine + H2O <=> ADP + Orthophosphate + 2-(Formamido)-N1-(5'-phosphoribosyl)acetamidine + L-Glutamate (R04463, EC 6.3.5.3). Catalysed by phosphoribosylformylglycinamidine synthase subunit PurS: purS (BM1374166_01286); phosphoribosylformylglycinamidine synthase subunit PurQ / glutaminase: purQ; phosphoribosylformylglycinamidine synthase subunit PurL: purL (BM1374166_01288).
  2-(Formamido)-N1-(5'-phosphoribosyl)acetamidine <=> Aminoimidazole ribotide. ATP + 2-(Formamido)-N1-(5'-phosphoribosyl)acetamidine <=> ADP + Orthophosphate + Aminoimidazole ribotide (R04208, EC 6.3.3.1). Catalysed by phosphoribosylformylglycinamidine cyclo-ligase: purM (BM1374166_01276).
  Aminoimidazole ribotide <=> 5-Carboxyamino-1-(5-phospho-D-ribosyl)imidazole. ATP + Aminoimidazole ribotide + HCO3- <=> ADP + Orthophosphate + 5-Carboxyamino-1-(5-phospho-D-ribosyl)imidazole (R07404, EC 6.3.4.18). Catalysed by 5-(carboxyamino)imidazole ribonucleotide synthase: purK (BM1374166_01876).
  5-Carboxyamino-1-(5-phospho-D-ribosyl)imidazole <=> 1-(5-Phospho-D-ribosyl)-5-amino-4-imidazolecarboxylate (R07405, EC 5.4.99.18). Catalysed by 5-(carboxyamino)imidazole ribonucleotide mutase: purE (BM1374166_01874).
  1-(5-Phospho-D-ribosyl)-5-amino-4-imidazolecarboxylate <=> 1-(5'-Phosphoribosyl)-5-amino-4-(N-succinocarboxamide)-imidazole. ATP + 1-(5-Phospho-D-ribosyl)-5-amino-4-imidazolecarboxylate + L-Aspartate <=> ADP + Orthophosphate + 1-(5'-Phosphoribosyl)-5-amino-4-(N-succinocarboxamide)-imidazole (R04591, EC 6.3.2.6). Catalysed by phosphoribosylaminoimidazole-succinocarboxamide synthase: purC (BM1374166_01285).
  1-(5'-Phosphoribosyl)-5-amino-4-(N-succinocarboxamide)-imidazole <=> 1-(5'-Phosphoribosyl)-5-amino-4-imidazolecarboxamide. 1-(5'-Phosphoribosyl)-5-amino-4-(N-succinocarboxamide)-imidazole <=> Fumarate + 1-(5'-Phosphoribosyl)-5-amino-4-imidazolecarboxamide (R04559, EC 4.3.2.2). Catalysed by adenylosuccinate lyase: purB (BM1374166_01283).
  1-(5'-Phosphoribosyl)-5-amino-4-imidazolecarboxamide <=> 1-(5'-Phosphoribosyl)-5-formamido-4-imidazolecarboxamide. 10-Formyltetrahydrofolate + 1-(5'-Phosphoribosyl)-5-amino-4-imidazolecarboxamide <=> Tetrahydrofolate + 1-(5'-Phosphoribosyl)-5-formamido-4-imidazolecarboxamide (R04560, EC 2.1.2.3). Catalysed by phosphoribosylaminoimidazolecarboxamide formyltransferase / IMP cyclohydrolase: purH.
  2-Octaprenyl-6-methoxy-1,4-benzoquinone <=> 2-Octaprenyl-3-methyl-6-methoxy-1,4-benzoquinone. 2-Octaprenyl-6-methoxy-1,4-benzoquinone + S-Adenosyl-L-methionine <=> 2-Octaprenyl-3-methyl-6-methoxy-1,4-benzoquinone + S-Adenosyl-L-homocysteine (R04990). Catalysed by demethylmenaquinone methyltransferase / 2-methoxy-6-polyprenyl-1,4-benzoquinol methylase: ubiE.
  2-Octaprenyl-3-methyl-5-hydroxy-6-methoxy-1,4-benzoquinone <=> Ubiquinone-8. 2-Octaprenyl-3-methyl-5-hydroxy-6-methoxy-1,4-benzoquinone + S-Adenosyl-L-methionine <=> Ubiquinone-8 + S-Adenosyl-L-homocysteine (R05614, EC 2.1.1.64). Catalysed by 2-polyprenyl-6-hydroxyphenyl methylase / 3-demethylubiquinone-9 3-methyltransferase: ubiG.
  UDP-glucose <=> D-Glucose 1-phosphate. UTP + D-Glucose 1-phosphate <=> Diphosphate + UDP-glucose (R00289, EC 2.7.7.9). Catalysed by UTP--glucose-1-phosphate uridylyltransferase: galU (BM1374166_00172).
  Prephytoene diphosphate <=> all-trans-Phytoene + Diphosphate (R07270, EC 2.5.1.32). Catalysed by 15-cis-phytoene synthase: BM1374166_00789.
  Enzyme N6-(dihydrolipoyl)lysine + NAD+ <=> Enzyme N6-(lipoyl)lysine + NADH + H+ (R07618, EC 1.8.1.4). Catalysed by dihydrolipoyl dehydrogenase: pdhD1, pdhD2.

## Other genes on the map
  ppdK (BM1374166_00630): pyruvate phosphate dikinase [K01006; EC 2.7.9.1]
  plsX (BM1374166_01243): putative glycerol-3-phosphate acyltransferase PlsX [K03621; EC 2.3.1.274]

## Modules complete in this genome
  Shikimate pathway, phosphoenolpyruvate + erythrose-4P => chorismate (M00022)
  Threonine biosynthesis, aspartate => homoserine => threonine (M00018)
